bile acids 3-O-epimerization in an organism or community that the file does not name
Subsystem of SGB_006 (petemeng/metagenomics-best-practices), a genome-scale metabolic model of an organism or community that the file does not name. It holds 4 reactions and 1 gene.

- NAD + Isolithocholate ⇌ H+ + NADH + 3-Oxo-5beta-cholanate in the cytosol. 3beta-hydroxycholanate 3-dehydrogenase (NAD+) forming isoLCA (EC 1.1.1.391), encoded by SGB_006__k141_17250_7.
- NADP + Isolithocholate ⇌ H+ + NADPH + 3-Oxo-5beta-cholanate in the cytosol. 3beta-hydroxycholanate 3-dehydrogenase (NADP+) forming isoLCA, encoded by SGB_006__k141_17250_7.
- NAD + 3beta,12alpha-dihydroxy-5beta-cholan-24-oate ⇌ H+ + NADH + (5beta,12alpha)-12-hydroxy-3-oxocholan-24-oate in the cytosol. 3beta-hydroxycholanate 3-dehydrogenase (NAD+) forming isoDCA, encoded by SGB_006__k141_17250_7.
- NADP + 3beta,12alpha-dihydroxy-5beta-cholan-24-oate ⇌ H+ + NADPH + (5beta,12alpha)-12-hydroxy-3-oxocholan-24-oate in the cytosol. 3beta-hydroxycholanate 3-dehydrogenase (NADP+) forming isoDCA, encoded by SGB_006__k141_17250_7.